AGORA 1.03 Akkermansia muciniphila ATCC BAA-835: Glycolysis/gluconeogenesis
Organism: Akkermansia muciniphila ATCC BAA-835
23 reactions and 21 genes.

1. alcohol dehydrogenase (ethanol) (ALCD2x), EC 1.1.1.1, 1.1.1.71
   ethanol + NAD+ ⇌ acetaldehyde + H+ + NADH  (cytosol)
   Genes: 349741.23.peg.2266

2. Enolase (ENO), EC 4.2.1.11
   D-Glycerate 2-phosphate ⇌ H2O + Phosphoenolpyruvate  (cytosol)
   Genes: 349741.23.peg.1397 or 349741.23.peg.1000

3. Pyruvate Kinase (PYK), EC 2.7.1.40
   ADP + H+ + Phosphoenolpyruvate → ATP + pyruvate  (cytosol)
   Genes: 349741.23.peg.498

4. pyruvate dehydrogenase (lipoamide) (PDHa), EC 1.2.4.1
   H+ + lipoamide + pyruvate → S-Acetyldihydrolipoamide + CO2  (cytosol)

5. pyruvate dehydrogenase (dihydrolipoamide) reversible (PDHbr), EC 2.3.1.12, 2.3.1.168
   S-Acetyldihydrolipoamide + CoA ⇌ Acetyl-CoA + dihydrolipoamide  (cytosol)
   Genes: 349741.23.peg.1123

6. pyruvate dehydrogenase (dihydrolipoamide dehydrogenase) (PDHc)
   dihydrolipoamide + NAD+ → H+ + lipoamide + NADH  (cytosol)
   Genes: 349741.23.peg.1999 or 349741.23.peg.1999

7. Pyruvate,phosphate dikinase. (PPDK), EC 2.7.9.1
   ATP + phosphate + pyruvate → AMP + H+ + Phosphoenolpyruvate + Diphosphate  (cytosol)
   Genes: 349741.23.peg.2345

8. aldose 1-epimerase (glucose), reversible (GALM1r)
   beta D-glucose ⇌ D-glucose  (cytosol)
   Genes: 349741.23.peg.1542

9. Hexokinase (D-Glucose:ATP) (HEX1), EC 2.7.1.1, 2.7.1.2
   ATP + D-glucose → ADP + D-Glucose 6-phosphate + H+  (cytosol)
   Genes: 349741.6.peg.1240

10. alpha-D-Glucose 6-phosphate ketol-isomerase (G6PI), EC 5.1.3.15, 5.3.1.9
   D-Glucose 6-phosphate ⇌ beta-D-glucose 6-phosphate  (cytosol)
   Genes: 349741.23.peg.2347

11. beta-D-Glucose 6-phosphate ketol-isomerase (G6PI3), EC 5.3.1.9
   beta-D-glucose 6-phosphate ⇌ D-Fructose 6-phosphate  (cytosol)
   Genes: 349741.23.peg.2347

12. Phosphofructokinase (PFK), EC 2.7.1.11
   ATP + D-Fructose 6-phosphate → ADP + D-Fructose 1,6-bisphosphate + H+  (cytosol)
   Genes: 349741.23.peg.1750 or 349741.23.peg.252

13. Fructose-Bisphosphate Aldolase (FBA), EC 4.1.2.13
   D-Fructose 1,6-bisphosphate ⇌ Dihydroxyacetone phosphate + Glyceraldehyde 3-phosphate  (cytosol)
   Genes: 349741.23.peg.847

14. Triose-Phosphate Isomerase (TPI), EC 5.3.1.1
   Dihydroxyacetone phosphate ⇌ Glyceraldehyde 3-phosphate  (cytosol)
   Genes: 349741.23.peg.653

15. Glyceraldehyde-3-Phosphate Dehydrogenase (GAPD), EC 1.2.1.12, 1.2.1.59
   Glyceraldehyde 3-phosphate + NAD+ + phosphate ⇌ 3-Phospho-D-glyceroyl phosphate + H+ + NADH  (cytosol)
   Genes: 349741.23.peg.1671

16. Phosphoglycerate Kinase (PGK), EC 2.7.2.3
   3-Phospho-D-glycerate + ATP ⇌ 3-Phospho-D-glyceroyl phosphate + ADP  (cytosol)
   Genes: 349741.23.peg.1672

17. Pyrophosphate--fructose 6-phosphate 1-phosphotransferase, beta subunit (EC 2.7.1.90) (PFK(ppi))
   D-Fructose 6-phosphate + Diphosphate → D-Fructose 1,6-bisphosphate + H+ + phosphate  (cytosol)
   Genes: 349741.23.peg.1978

18. Glucose-6-Phosphate Isomerase (PGI), EC 5.3.1.9
   D-Glucose 6-phosphate ⇌ D-Fructose 6-phosphate  (cytosol)
   Genes: 349741.23.peg.2347

19. Phosphoglucomutase (PGMT), EC 5.4.2.2, 5.4.2.5, 5.4.2.8
   D-Glucose 1-phosphate ⇌ D-Glucose 6-phosphate  (cytosol)

20. ATPD-glucose 6-phosphotransferase (HEXb)
   ATP + beta D-glucose → ADP + beta-D-glucose 6-phosphate + H+  (cytosol)
   Genes: 349741.23.peg.1295 or 349741.23.peg.124

21. Phosphoenolpyruvate Carboxykinase (GTP) (PEPCK)
   GTP + Oxaloacetate → CO2 + GDP + Phosphoenolpyruvate  (cytosol)
   Genes: 349741.23.peg.1426

22. Phosphofructokinase (PFK_2), EC 2.7.1.11, 2.7.1.144, 2.7.1.56
   ATP + D-Tagatose 6-phosphate → ADP + H+ + D-Tagatose 1,6-biphosphate  (cytosol)
   Genes: 349741.23.peg.1750 or 349741.23.peg.1978 or 349741.23.peg.252

23. Phosphoglycerate Mutase (PGM), EC 5.4.2.1, 5.4.2.11, 5.4.2.12
   D-Glycerate 2-phosphate ⇌ 3-Phospho-D-glycerate  (cytosol)
   Genes: 349741.23.peg.365